combine_halo_meta100_iJO1366_gap_fill_with_core_biomass_without_missing_genes (Halo-GEM): fatty acid elongation -- saturated
Organism: an organism that the file does not name
3 reactions and 5 genes.

1. NADPH-dependent beta-ketoacyl reductase;(3R)-3-hydroxyacyl-[acyl-carrier protein]:NADP+ oxidoreductase;3-oxoacyl-[ACP] reductase, EC 2.3.1.86, 2.3.1.85, 1.1.1.100
   3-Oxoacyl-[acyl-carrier protein] + NADPH + H+ => NADP+ + (R)-3-Hydroxyacyl-[acyl-carrier protein]  (cytosol)
   Genes: g0321
   Rhea 17399; KEGG R02767

2. (3R)-3-hydroxyacyl-[acyl-carrier protein] dehydratase;3-hydroxyacyl-[acp] dehydratase;(R)3-hydroxyacyl-[acp]-[acyl-carrier protein]hydro-lyase (trans-Delta2-enoyl-[acyl-carrier-protein]-forming), EC 2.3.1.86, 2.3.1.85, 4.2.1.59
   (R)-3-Hydroxyacyl-[acyl-carrier protein] => trans-2,3-Dehydroacyl-[acyl-carrier protein] + H2O  (cytosol)
   Genes: g2078 or g2471
   Rhea 13098; KEGG R10208

3. enoyl-[acyl-carrier-protein] reductase (NADH);2,3,4-saturated-fatty-acid-[acp] reductase;2,3,4-saturated fatty acyl-[acp]:NAD+ oxidoreductase, EC 1.3.1.9
   NADH + H+ + trans-2,3-Dehydroacyl-[acyl-carrier protein] => NAD+ + Saturated-Fatty-Acyl-ACPs  (cytosol)
   Genes: g0106 or g0855
   KEGG R01403